# Metabolic pathways - Ictalurus punctatus (channel catfish) (part 3 of 13)
KEGG pathway ipu01100
Organism: Ictalurus punctatus (channel catfish) (Eukaryotes > Animals > Fishes > Siluriformes)
Genes are placed on KEGG's reference pathway by orthology. The organism may not use every step.

## N-glycan biosynthesis, complex type (module M00075, complete in this genome)
5) (GlcNAc)5 (Man)3 (Asn)1 <=> (GlcNAc)6 (Man)3 (Asn)1. UDP-N-acetyl-D-glucosamine + G00020 <=> UDP + G00021 (R05991, EC 2.4.1.155). Catalysed by alpha-1,3(6)-mannosylglycoprotein beta-1,6-N-acetyl-glucosaminyltransferase: mgat5 (108259240); mannosyl alpha-1,6-glycoprotein beta-1,6-N-acetyl-glucosaminyltransferase, isozyme B: 108272407, 108274344.
6) (GlcNAc)6 (Man)3 (Asn)1 <=> (GlcNAc)7 (Man)3 (Asn)1. UDP-N-acetyl-D-glucosamine + G00021 <=> UDP + G00022 (R05992, EC 2.4.1.201). Catalysed by alpha-1,3-mannosylglycoprotein beta-1,4-N-acetylglucosaminyltransferase C: zgc:101663 (108275769), mgat4c (124627963).
7) From the product of step 2: (GlcNAc)4 (Man)3 (Asn)1 <=> Core fucose. GDP-L-fucose + G00015 <=> GDP + Core fucose (R05988, EC 2.4.1.68). Catalysed by glycoprotein 6-alpha-L-fucosyltransferase: fut8b (108257543), fut8a (108270174).
8) Core fucose <=> (Gal)2 (GlcNAc)4 (LFuc)1 (Man)3 (Asn)1. 2 UDP-D-galactose + Core fucose <=> 2 UDP + G00017 (R05989, EC 2.4.1.38). Catalysed by beta-1,4-galactosyltransferase 1: 108260689, b4galt1l (108277608); beta-1,4-galactosyltransferase 2: b4galt2 (108267387); beta-1,4-galactosyltransferase 3: si:dkey-199f5.8 (108256292), b4galt3 (108276285).
9) (Gal)2 (GlcNAc)4 (LFuc)1 (Man)3 (Asn)1 <=> DS 3. 2 CMP-N-acetylneuraminate + G00017 <=> 2 CMP + DS 3 (R05990, EC 2.4.3.1). Catalysed by beta-galactoside alpha-2,6-sialyltransferase (sialyltransferase 1): st6gal1 (108279262).

## Adenine ribonucleotide degradation, AMP => Urate (module M00958, complete in this genome)
1) AMP <=> IMP. AMP + H2O <=> IMP + Ammonia (R00181, EC 3.5.4.6). Catalysed by AMP deaminase: ampd1 (108265707), ampd2b (108265746), ampd3a (108270886), ampd2a (108281078), ampd3b (124626815).
2) IMP <=> Inosine. IMP + H2O <=> Inosine + Orthophosphate (R01126, EC 3.1.3.5). Catalysed by 5'-nucleotidase: nt5c1aa (100528266), nt5c1bb (108257680), nt5c2b (108258961), 108261693, nt5c2a (108263204), nt5c1ab (108269929), 108274303, nt5c2l1 (108277147); 5'-nucleotidase: nt5e (108279846).
3) From the substrate of step 1: AMP <=> Adenosine. AMP + H2O <=> Adenosine + Orthophosphate (R00183, EC 3.1.3.5). Catalysed by 5'-nucleotidase: nt5c1aa, nt5c1bb, nt5c2b, 108261693, nt5c2a, nt5c1ab, 108274303, nt5c2l1; 5'-nucleotidase: nt5e.
4) Adenosine <=> Inosine. Adenosine + H2O <=> Inosine + Ammonia (R01560, EC 3.5.4.4). Catalysed by purine-nucleoside/S-methyl-5'-thioadenosine phosphorylase / adenosine deaminase: lacc1; adenosine deaminase CECR1: ada2a (108268949), ada2b (108279883).
5) Inosine <=> Hypoxanthine. Inosine + Orthophosphate <=> Hypoxanthine + alpha-D-Ribose 1-phosphate (R01863, EC 2.4.2.1). Catalysed by purine-nucleoside phosphorylase: pnp4a (108254835), pnp6 (108264829), pnp5a (108267282), pnp4b (108272756), 108280898; purine-nucleoside/S-methyl-5'-thioadenosine phosphorylase / adenosine deaminase: lacc1.
6) Hypoxanthine <=> Xanthine. Hypoxanthine + NAD+ + H2O <=> Xanthine + NADH + H+ (R01768, EC 1.17.1.4). Catalysed by xanthine dehydrogenase/oxidase: xdh (108269840). Alternatively: Hypoxanthine + Oxygen + H2O <=> Xanthine + Hydrogen peroxide (R01769, EC 1.17.3.2). Catalysed by xanthine dehydrogenase/oxidase: xdh.
7) Xanthine <=> Urate. Xanthine + NAD+ + H2O <=> Urate + NADH + H+ (R02103, EC 1.17.1.4). Catalysed by xanthine dehydrogenase/oxidase: xdh. Alternatively: Xanthine + H2O + Oxygen <=> Urate + Hydrogen peroxide (R02107, EC 1.17.3.2). Catalysed by xanthine dehydrogenase/oxidase: xdh.

## Deoxyribonucleotide biosynthesis, ADP/GDP/CDP/UDP => dATP/dGTP/dCTP/dUTP (module M00053, complete in this genome)
1) ADP <=> dADP. dADP + Thioredoxin disulfide + H2O <=> Thioredoxin + ADP (R02017, EC 1.17.4.1). Catalysed by ribonucleoside-diphosphate reductase subunit M1: rrm1 (108279224); ribonucleoside-diphosphate reductase subunit M2: 100304963, rrm2b (108256937).
2) dADP <=> dATP. ATP + dADP <=> ADP + dATP (R01137, EC 2.7.4.6). Catalysed by nucleoside-diphosphate kinase: nm23 (100304503), nme7 (100528088), nme3 (100528368), nme6 (108257533), nme4 (108276282); adenylate/nucleoside-diphosphate kinase: 108257971.
3) New starting compound: GDP <=> dGDP. dGDP + Thioredoxin disulfide + H2O <=> GDP + Thioredoxin (R02019, EC 1.17.4.1). Catalysed by ribonucleoside-diphosphate reductase subunit M1: rrm1; ribonucleoside-diphosphate reductase subunit M2: 100304963, rrm2b.
4) dGDP <=> dGTP. ATP + dGDP <=> ADP + dGTP (R01857, EC 2.7.4.6). Catalysed by nucleoside-diphosphate kinase: nm23, nme7, nme3, nme6, nme4; adenylate/nucleoside-diphosphate kinase: 108257971.
5) New starting compound: CDP <=> dCDP. dCDP + Thioredoxin disulfide + H2O <=> Thioredoxin + CDP (R02024, EC 1.17.4.1). Catalysed by ribonucleoside-diphosphate reductase subunit M1: rrm1; ribonucleoside-diphosphate reductase subunit M2: 100304963, rrm2b.
6) dCDP <=> dCTP. ATP + dCDP <=> ADP + dCTP (R02326, EC 2.7.4.6). Catalysed by nucleoside-diphosphate kinase: nm23, nme7, nme3, nme6, nme4; adenylate/nucleoside-diphosphate kinase: 108257971.
7) New starting compound: UDP <=> dUDP. dUDP + Thioredoxin disulfide + H2O <=> Thioredoxin + UDP (R02018, EC 1.17.4.1). Catalysed by ribonucleoside-diphosphate reductase subunit M1: rrm1; ribonucleoside-diphosphate reductase subunit M2: 100304963, rrm2b.
8) dUDP <=> dUTP. ATP + dUDP <=> ADP + dUTP (R02331, EC 2.7.4.6). Catalysed by nucleoside-diphosphate kinase: nm23, nme7, nme3, nme6, nme4; adenylate/nucleoside-diphosphate kinase: 108257971.

## Glucuronate pathway (uronate pathway) (module M00014, complete in this genome)
1) UDP-glucose <=> UDP-glucuronate. UDP-glucose + H2O + 2 NAD+ <=> UDP-glucuronate + 2 NADH + 2 H+ (R00286, EC 1.1.1.22). Catalysed by UDPglucose 6-dehydrogenase: ugdh (108260723).
2) UDP-glucuronate <=> beta-D-Glucuronoside. UDP-glucuronate + ROH <=> UDP + beta-D-Glucuronoside (R01383, EC 2.4.1.17). Catalysed by glucuronosyltransferase: ugt (100304991), 108255642, 108259048, 108259049, 108259503, 108259975, 108259976, 108259977, 108259978, 108259979, 108259980, ugt5f1 (108264675), 108265511, ugt5g1 (108268336), 108275224, 128629361.
3) beta-D-Glucuronoside <=> D-Glucuronate. H2O + beta-D-Glucuronoside <=> D-Glucuronate + Alcohol (R01478, EC 3.2.1.31). Catalysed by beta-glucuronidase: gusb (108259875); klotho: kl (108277377).
4) D-Glucuronate <=> L-Gulonate. L-Gulonate + NADP+ <=> D-Glucuronate + NADPH + H+ (R01481, EC 1.1.1.2). Catalysed by alcohol dehydrogenase (NADP+): akr1a1b (100528626).
5) L-Gulonate <=> 3-Dehydro-L-gulonate. L-Gulonate + NAD+ <=> 3-Dehydro-L-gulonate + NADH + H+ (R02640, EC 1.1.1.45). Catalysed by L-gulonate 3-dehydrogenase: cryl1 (100528270).
6) 3-Dehydro-L-gulonate <=> L-Xylulose. Reaction R01905. No gene is listed for this step.
7) L-Xylulose <=> Xylitol. Xylitol + NADP+ <=> L-Xylulose + NADPH + H+ (R01904, EC 1.1.1.10). Catalysed by L-xylulose reductase: dcxr (108273648).
8) Xylitol <=> D-Xylulose. Xylitol + NAD+ <=> D-Xylulose + NADH + H+ (R01896, EC 1.1.1.14). Catalysed by L-iditol 2-dehydrogenase: sord (100528674).
9) D-Xylulose <=> D-Xylulose 5-phosphate. ATP + D-Xylulose <=> ADP + D-Xylulose 5-phosphate (R01639, EC 2.7.1.17). Catalysed by xylulokinase: xylb (108271348).

## Heparan sulfate degradation (module M00078, complete in this genome)
1) Heparan sulfate <=> (GlcA)2 (GlcN)1 (GlcNAc)1 (LIdoA)1 (S)4. Heparan sulfate + H2O <=> Heparan sulfate + G13034 (R07811, EC 3.2.1.166, 3.2.1.-). Catalysed by heparanase: hpse (108278991); heparanase 2: hpse2 (108262814).
2) (GlcA)2 (GlcN)1 (GlcNAc)1 (LIdoA)1 (S)4 <=> (GlcA)2 (GlcN)1 (GlcNAc)1 (LIdoA)1 (S)3. G13034 + H2O <=> G13035 + Sulfate (R07812, EC 3.1.6.13). Catalysed by iduronate 2-sulfatase: ids (108268807).
3) (GlcA)2 (GlcN)1 (GlcNAc)1 (LIdoA)1 (S)3 <=> (GlcA)2 (GlcN)1 (GlcNAc)1 (S)3. G13035 + H2O <=> G13036 + L-Iduronic acid (R07813, EC 3.2.1.76). Catalysed by L-iduronidase: idua (108255637).
4) (GlcA)2 (GlcN)1 (GlcNAc)1 (S)3 <=> (GlcA)2 (GlcN)1 (GlcNAc)1 (S)2. G13036 + H2O <=> G13037 + Sulfate (R07814, EC 3.10.1.1). Catalysed by N-sulfoglucosamine sulfohydrolase: sgsh (108259505).
5) (GlcA)2 (GlcN)1 (GlcNAc)1 (S)2 <=> (GlcA)2 (GlcNAc)2 (S)2. Acetyl-CoA + G13037 <=> CoA + G13038 (R07815, EC 2.3.1.78). Catalysed by heparan-alpha-glucosaminide N-acetyltransferase: hgsnat (108260558), si:dkey-192p21.6 (108263840).
6) (GlcA)2 (GlcNAc)2 (S)2 <=> (GlcA)2 (GlcNAc)1 (S)2. G13038 + H2O <=> G13039 + N-Acetyl-D-glucosamine (R07816, EC 3.2.1.50). Catalysed by alpha-N-acetylglucosaminidase: naglu (108264152).
7) (GlcA)2 (GlcNAc)1 (S)2 <=> (GlcA)2 (GlcNAc)1 (S)1. Reaction R07817. No gene is listed for this step.
8) (GlcA)2 (GlcNAc)1 (S)1 <=> (GlcA)1 (GlcNAc)1 (S)1. G13040 + H2O <=> G09660 + D-Glucuronate (R07818, EC 3.2.1.31). Catalysed by beta-glucuronidase: gusb.
9) (GlcA)1 (GlcNAc)1 (S)1 <=> (GlcA)1 (GlcNAc)1. G09660 + H2O <=> G02632 + Sulfate (R07819, EC 3.1.6.14). Catalysed by N-acetylglucosamine-6-sulfatase: gnsb (108277337), gnsa (108279926).

## beta-Oxidation, peroxisome, VLCFA (module M00861, complete in this genome)
1) (6Z,9Z,12Z,15Z,18Z,21Z)-Tetracosahexaenoyl-CoA => (2E,6Z,9Z,12Z,15Z,18Z,21Z)-Tetracosaheptaenoyl-CoA. (6Z,9Z,12Z,15Z,18Z,21Z)-Tetracosahexaenoyl-CoA + Oxygen <=> (2E,6Z,9Z,12Z,15Z,18Z,21Z)-Tetracosaheptaenoyl-CoA + Hydrogen peroxide (R07934, EC 1.3.3.6). Catalysed by acyl-CoA oxidase: acox3, acox1.
2) (2E,6Z,9Z,12Z,15Z,18Z,21Z)-Tetracosaheptaenoyl-CoA => (3R,6Z,9Z,12Z,15Z,18Z,21Z)-3-Hydroxytetracosahexaenoyl-CoA. (3R,6Z,9Z,12Z,15Z,18Z,21Z)-3-Hydroxytetracosahexaenoyl-CoA <=> (2E,6Z,9Z,12Z,15Z,18Z,21Z)-Tetracosaheptaenoyl-CoA + H2O (R07935, EC 4.2.1.119). Catalysed by (3R)-3-hydroxyacyl-CoA dehydrogenase / 3a,7a,12a-trihydroxy-5b-cholest-24-enoyl-CoA hydratase / enoyl-CoA hydratase 2: hsd17b4 (108265438).
3) (3R,6Z,9Z,12Z,15Z,18Z,21Z)-3-Hydroxytetracosahexaenoyl-CoA => (6Z,9Z,12Z,15Z,18Z,21Z)-3-Oxotetracosahexaenoyl-CoA. (3R,6Z,9Z,12Z,15Z,18Z,21Z)-3-Hydroxytetracosahexaenoyl-CoA + NAD+ <=> (6Z,9Z,12Z,15Z,18Z,21Z)-3-Oxotetracosahexaenoyl-CoA + NADH + H+ (R07936, EC 1.1.1.-). Catalysed by (3R)-3-hydroxyacyl-CoA dehydrogenase / 3a,7a,12a-trihydroxy-5b-cholest-24-enoyl-CoA hydratase / enoyl-CoA hydratase 2: hsd17b4.
4) (6Z,9Z,12Z,15Z,18Z,21Z)-3-Oxotetracosahexaenoyl-CoA => (4Z,7Z,10Z,13Z,16Z,19Z)-Docosahexaenoyl-CoA. (4Z,7Z,10Z,13Z,16Z,19Z)-Docosahexaenoyl-CoA + Acetyl-CoA <=> CoA + (6Z,9Z,12Z,15Z,18Z,21Z)-3-Oxotetracosahexaenoyl-CoA (R07937, EC 2.3.1.16, 2.3.1.176). Catalysed by acetyl-CoA acyltransferase 1: acaa1; sterol carrier protein 2: scp2a (108267621).
5) New starting compound: (6Z,9Z,12Z,15Z,18Z)-Tetracosapentaenoyl-CoA => (2E,6Z,9Z,12Z,15Z,18Z)-Tetracosahexaenoyl-CoA. (6Z,9Z,12Z,15Z,18Z)-Tetracosapentaenoyl-CoA + Oxygen <=> (2E,6Z,9Z,12Z,15Z,18Z)-Tetracosahexaenoyl-CoA + Hydrogen peroxide (R07950, EC 1.3.3.6). Catalysed by acyl-CoA oxidase: acox3, acox1.
6) (2E,6Z,9Z,12Z,15Z,18Z)-Tetracosahexaenoyl-CoA => (3R,6Z,9Z,12Z,15Z,18Z)-3-Hydroxytetracosapentaenoyl-CoA. (3R,6Z,9Z,12Z,15Z,18Z)-3-Hydroxytetracosapentaenoyl-CoA <=> (2E,6Z,9Z,12Z,15Z,18Z)-Tetracosahexaenoyl-CoA + H2O (R07951, EC 4.2.1.119). Catalysed by (3R)-3-hydroxyacyl-CoA dehydrogenase / 3a,7a,12a-trihydroxy-5b-cholest-24-enoyl-CoA hydratase / enoyl-CoA hydratase 2: hsd17b4.
7) (3R,6Z,9Z,12Z,15Z,18Z)-3-Hydroxytetracosapentaenoyl-CoA => (6Z,9Z,12Z,15Z,18Z)-3-Oxotetracosapentaenoyl-CoA. (3R,6Z,9Z,12Z,15Z,18Z)-3-Hydroxytetracosapentaenoyl-CoA + NAD+ <=> (6Z,9Z,12Z,15Z,18Z)-3-Oxotetracosapentaenoyl-CoA + NADH + H+ (R07952, EC 1.1.1.-). Catalysed by (3R)-3-hydroxyacyl-CoA dehydrogenase / 3a,7a,12a-trihydroxy-5b-cholest-24-enoyl-CoA hydratase / enoyl-CoA hydratase 2: hsd17b4.
8) (6Z,9Z,12Z,15Z,18Z)-3-Oxotetracosapentaenoyl-CoA => (4Z,7Z,10Z,13Z,16Z)-Docosapentaenoyl-CoA. (4Z,7Z,10Z,13Z,16Z)-Docosapentaenoyl-CoA + Acetyl-CoA <=> CoA + (6Z,9Z,12Z,15Z,18Z)-3-Oxotetracosapentaenoyl-CoA (R07953, EC 2.3.1.16, 2.3.1.176). Catalysed by acetyl-CoA acyltransferase 1: acaa1; sterol carrier protein 2: scp2a.

## Heme biosynthesis, animals and fungi, glycine => heme (module M00868, complete in this genome)
1) Glycine <=> 5-Aminolevulinate. Succinyl-CoA + Glycine <=> 5-Aminolevulinate + CoA + CO2 (R00830, EC 2.3.1.37). Catalysed by 5-aminolevulinate synthase: alas1 (108254863), alas2 (108265738).
2) 5-Aminolevulinate <=> Porphobilinogen. 2 5-Aminolevulinate <=> Porphobilinogen + 2 H2O (R00036, EC 4.2.1.24). Catalysed by porphobilinogen synthase: alad (108259930).
3) Porphobilinogen <=> Hydroxymethylbilane. 4 Porphobilinogen + H2O <=> Hydroxymethylbilane + 4 Ammonia (R00084, EC 2.5.1.61). Catalysed by hydroxymethylbilane synthase: hmbsa (108260104), 108278907.
4) Hydroxymethylbilane <=> Uroporphyrinogen III. Hydroxymethylbilane <=> Uroporphyrinogen III + H2O (R03165, EC 4.2.1.75). Catalysed by uroporphyrinogen-III synthase: uros (108274169).
5) Uroporphyrinogen III <=> Coproporphyrinogen III. Uroporphyrinogen III <=> Coproporphyrinogen III + 4 CO2 (R03197, EC 4.1.1.37). Catalysed by uroporphyrinogen decarboxylase: urod (108280444).
6) Coproporphyrinogen III <=> Protoporphyrinogen IX. Coproporphyrinogen III + Oxygen <=> Protoporphyrinogen IX + 2 CO2 + 2 H2O (R03220, EC 1.3.3.3). Catalysed by coproporphyrinogen III oxidase: cpox (108265742).
7) Protoporphyrinogen IX <=> Protoporphyrin. Protoporphyrinogen IX + 3 Oxygen <=> Protoporphyrin + 3 Hydrogen peroxide (R03222, EC 1.3.3.4). Catalysed by protoporphyrinogen/coproporphyrinogen III oxidase: ppox (108256326).
8) Protoporphyrin <=> Heme. Protoporphyrin + Fe2+ <=> Heme + 2 H+ (R00310, EC 4.98.1.1). Catalysed by protoporphyrin/coproporphyrin ferrochelatase: fech (108279312).

## Ubiquinone biosynthesis, eukaryotes, 4-hydroxybenzoate + polyprenyl-PP => ubiquinone (module M00128, complete in this genome)
1) 4-Hydroxybenzoate + all-trans-Polyprenyl diphosphate <=> 4-Hydroxy-3-polyprenylbenzoate. all-trans-Polyprenyl diphosphate + 4-Hydroxybenzoate <=> 4-Hydroxy-3-polyprenylbenzoate + Diphosphate (R05000, EC 2.5.1.39). Catalysed by 4-hydroxybenzoate polyprenyltransferase: coq2 (108255665).
2) 4-Hydroxy-3-polyprenylbenzoate <=> 3,4-Dihydroxy-5-polyprenylbenzoate. 4-Hydroxy-3-polyprenylbenzoate + 2 Reduced [2Fe-2S] ferredoxin + Oxygen + 2 H+ <=> 3,4-Dihydroxy-5-polyprenylbenzoate + 2 Oxidized [2Fe-2S] ferredoxin + H2O (R08770, EC 1.14.15.45). Catalysed by 4-hydroxy-3-polyprenylbenzoate 5-hydroxylase / 2-methoxy-6-polyprenylphenol 4-hydroxylase: coq6 (108270388).
3) 3,4-Dihydroxy-5-polyprenylbenzoate <=> 3-Methoxy-4-hydroxy-5-polyprenylbenzoate. 3,4-Dihydroxy-5-polyprenylbenzoate + S-Adenosyl-L-methionine <=> 3-Methoxy-4-hydroxy-5-polyprenylbenzoate + S-Adenosyl-L-homocysteine (R08771, EC 2.1.1.114). Catalysed by polyprenyldihydroxybenzoate methyltransferase / 3-demethylubiquinol 3-O-methyltransferase: coq3 (108280168).
4) 3-Methoxy-4-hydroxy-5-polyprenylbenzoate <=> 2-Polyprenyl-6-methoxyphenol. 3-Methoxy-4-hydroxy-5-polyprenylbenzoate <=> 2-Polyprenyl-6-methoxyphenol + CO2 (R08772, EC 4.1.1.130). Catalysed by 4-hydroxy-3-methoxy-5-polyprenylbenzoate decarboxylase: coq4 (108259931).
5) 2-Polyprenyl-6-methoxyphenol <=> 2-Methoxy-6-all-trans-polyprenyl-1,4-benzoquinol. 2-Polyprenyl-6-methoxyphenol + 2 Reduced [2Fe-2S] ferredoxin + Oxygen + 2 H+ <=> 2-Methoxy-6-all-trans-polyprenyl-1,4-benzoquinol + 2 Oxidized [2Fe-2S] ferredoxin + H2O (R13426, EC 1.14.15.46). Catalysed by 4-hydroxy-3-polyprenylbenzoate 5-hydroxylase / 2-methoxy-6-polyprenylphenol 4-hydroxylase: coq6.
6) 2-Methoxy-6-all-trans-polyprenyl-1,4-benzoquinol <=> 5-Methoxy-2-methyl-3-(all-trans-polyprenyl)benzene-1,4-diol. S-Adenosyl-L-methionine + 2-Methoxy-6-all-trans-polyprenyl-1,4-benzoquinol <=> S-Adenosyl-L-homocysteine + 5-Methoxy-2-methyl-3-(all-trans-polyprenyl)benzene-1,4-diol (R09737, EC 2.1.1.201). Catalysed by 2-methoxy-6-polyprenyl-1,4-benzoquinol methylase: coq5 (108256053).
7) 5-Methoxy-2-methyl-3-(all-trans-polyprenyl)benzene-1,4-diol => 2-Polyprenyl-3-methyl-6-methoxy-1,4-benzoquinone. Reaction R13456. No gene is listed for this step.
8) 2-Polyprenyl-3-methyl-6-methoxy-1,4-benzoquinone <=> 2-Polyprenyl-3-methyl-5-hydroxy-6-methoxy-1,4-benzoquinone. 2-Polyprenyl-3-methyl-6-methoxy-1,4-benzoquinone + NADH + Oxygen <=> 2-Polyprenyl-3-methyl-5-hydroxy-6-methoxy-1,4-benzoquinone + NAD+ + H2O (R13408, EC 1.14.13.253). Catalysed by 3-demethoxyubiquinone 3-hydroxylase (NADH): coq7 (108273351).
9) 2-Polyprenyl-3-methyl-5-hydroxy-6-methoxy-1,4-benzoquinone <=> Ubiquinone. 2-Polyprenyl-3-methyl-5-hydroxy-6-methoxy-1,4-benzoquinone + S-Adenosyl-L-methionine <=> Ubiquinone + S-Adenosyl-L-homocysteine (R08781, EC 2.1.1.64). Catalysed by polyprenyldihydroxybenzoate methyltransferase / 3-demethylubiquinol 3-O-methyltransferase: coq3.

## Tryptophan metabolism, tryptophan => kynurenine => 2-aminomuconate (module M00038, complete in this genome)
1) L-Tryptophan <=> L-Formylkynurenine. L-Tryptophan + Oxygen <=> L-Formylkynurenine (R00678, EC 1.13.11.11, 1.13.11.52). Catalysed by tryptophan 2,3-dioxygenase: tdo2b (108271427); indoleamine 2,3-dioxygenase: 108261789, ido1 (108265915).
2) L-Formylkynurenine <=> L-Kynurenine. L-Formylkynurenine + H2O <=> Formate + L-Kynurenine (R01959, EC 3.5.1.9). Catalysed by arylformamidase: afmid (108271030).
3) L-Kynurenine <=> 3-Hydroxy-L-kynurenine. L-Kynurenine + Oxygen + NADPH + H+ <=> 3-Hydroxy-L-kynurenine + NADP+ + H2O (R01960, EC 1.14.13.9). Catalysed by kynurenine 3-monooxygenase: 108263386.
4) 3-Hydroxy-L-kynurenine <=> 3-Hydroxyanthranilate. 3-Hydroxy-L-kynurenine + H2O <=> 3-Hydroxyanthranilate + L-Alanine (R02668, EC 3.7.1.3). Catalysed by kynureninase: kynu (108272918).
5) 3-Hydroxyanthranilate <=> 2-Amino-3-carboxymuconate semialdehyde. 3-Hydroxyanthranilate + Oxygen <=> 2-Amino-3-carboxymuconate semialdehyde (R02665, EC 1.13.11.6). Catalysed by 3-hydroxyanthranilate 3,4-dioxygenase: haao (100529041).
6) 2-Amino-3-carboxymuconate semialdehyde <=> 2-Aminomuconate semialdehyde. 2-Amino-3-carboxymuconate semialdehyde <=> 2-Aminomuconate semialdehyde + CO2 (R04323, EC 4.1.1.45). Catalysed by aminocarboxymuconate-semialdehyde decarboxylase: acmsd (100528249).
7) 2-Aminomuconate semialdehyde <=> 2-Aminomuconate. 2-Aminomuconate semialdehyde + NAD+ + H2O <=> 2-Aminomuconate + H+ + NADH (R03889, EC 1.2.1.32). Catalysed by aminomuconate-semialdehyde dehydrogenase: aldh8a1 (108276416).

## C5 isoprenoid biosynthesis, mevalonate pathway (module M00095, complete in this genome)
1) Acetyl-CoA <=> Acetoacetyl-CoA. Reaction R00238 (acat2, acat1, acaa2, hadhb, acaa1), as in step 28 of module M00087.
2) Acetoacetyl-CoA + Acetyl-CoA <=> (S)-3-Hydroxy-3-methylglutaryl-CoA. (S)-3-Hydroxy-3-methylglutaryl-CoA + CoA <=> Acetyl-CoA + H2O + Acetoacetyl-CoA (R01978, EC 2.3.3.10). Catalysed by hydroxymethylglutaryl-CoA synthase: hmgcs1 (108277226).
3) (S)-3-Hydroxy-3-methylglutaryl-CoA <=> (R)-Mevalonate. (R)-Mevalonate + CoA + 2 NADP+ <=> (S)-3-Hydroxy-3-methylglutaryl-CoA + 2 NADPH + 2 H+ (R02082, EC 1.1.1.34). Catalysed by hydroxymethylglutaryl-CoA reductase (NADPH): hmgcra (108255489), hmgcrb (108278928).
4) (R)-Mevalonate <=> (R)-5-Phosphomevalonate. ATP + (R)-Mevalonate <=> ADP + (R)-5-Phosphomevalonate (R02245, EC 2.7.1.36). Catalysed by mevalonate kinase: mvk (108255432).
5) (R)-5-Phosphomevalonate <=> (R)-5-Diphosphomevalonate. ATP + (R)-5-Phosphomevalonate <=> ADP + (R)-5-Diphosphomevalonate (R03245, EC 2.7.4.2). Catalysed by phosphomevalonate kinase: pmvk (108280390).
6) (R)-5-Diphosphomevalonate <=> Isopentenyl diphosphate. ATP + (R)-5-Diphosphomevalonate <=> ADP + Orthophosphate + Isopentenyl diphosphate + CO2 (R01121, EC 4.1.1.33). Catalysed by diphosphomevalonate decarboxylase: mvda (108264584).
7) Isopentenyl diphosphate <=> Dimethylallyl diphosphate (R01123, EC 5.3.3.2). Catalysed by isopentenyl-diphosphate Delta-isomerase: idi1 (100528109).

## Purine degradation, xanthine => urea (module M00546, complete in this genome)
1) Xanthine <=> Urate. Reaction R02103 (xdh), as in step 7 of module M00958. Alternatively: Reaction R02107 (xdh), as in step 7 of module M00958.
2) Urate <=> 5-Hydroxyisourate. Urate + Oxygen + H2O <=> 5-Hydroxyisourate + Hydrogen peroxide (R02106, EC 1.7.3.3). Catalysed by urate oxidase: uox (100528126).
3) 5-Hydroxyisourate <=> 5-Hydroxy-2-oxo-4-ureido-2,5-dihydro-1H-imidazole-5-carboxylate. 5-Hydroxyisourate + H2O <=> 5-Hydroxy-2-oxo-4-ureido-2,5-dihydro-1H-imidazole-5-carboxylate (R06601, EC 3.5.2.17). Catalysed by 5-hydroxyisourate hydrolase: uraha (108264586), urahb (108274538).
4) 5-Hydroxy-2-oxo-4-ureido-2,5-dihydro-1H-imidazole-5-carboxylate <=> (S)-Allantoin. 5-Hydroxy-2-oxo-4-ureido-2,5-dihydro-1H-imidazole-5-carboxylate <=> (S)-Allantoin + CO2 (R06604, EC 4.1.1.97). Catalysed by 2-oxo-4-hydroxy-4-carboxy-5-ureidoimidazoline decarboxylase: urad (108256704).
5) (S)-Allantoin <=> Allantoate. (S)-Allantoin + H2O <=> Allantoate (R02425, EC 3.5.2.5). Catalysed by allantoinase: zgc:103559 (108272278).
6) Allantoate <=> Urea. Allantoate + H2O <=> (S)-Ureidoglycolate + Urea (R02422, EC 3.5.3.4). Catalysed by allantoicase: allc (108257998).

## Steroid hormone biosynthesis, cholesterol => pregnenolone => progesterone (module M00107, complete in this genome)
1) Cholesterol <=> 20alpha-Hydroxycholesterol. Cholesterol + Oxygen + 2 H+ + 2 Reduced adrenal ferredoxin <=> 20alpha-Hydroxycholesterol + H2O + 2 Oxidized adrenal ferredoxin (R01454, EC 1.14.15.6). Catalysed by cholesterol monooxygenase (side-chain-cleaving): cyp11a (100313513).
2) 20alpha-Hydroxycholesterol <=> 20alpha,22beta-Dihydroxycholesterol. 20alpha-Hydroxycholesterol + Oxygen + 2 Reduced adrenal ferredoxin + 2 H+ <=> 20alpha,22beta-Dihydroxycholesterol + H2O + 2 Oxidized adrenal ferredoxin (R04854, EC 1.14.15.6). Catalysed by cholesterol monooxygenase (side-chain-cleaving): cyp11a.
3) From the substrate of step 1: Cholesterol <=> 22(R)-Hydroxycholesterol. Cholesterol + Oxygen + 2 Reduced adrenal ferredoxin + 2 H+ <=> 22(R)-Hydroxycholesterol + H2O + 2 Oxidized adrenal ferredoxin (R02723, EC 1.14.15.6). Catalysed by cholesterol monooxygenase (side-chain-cleaving): cyp11a.
4) 22(R)-Hydroxycholesterol <=> 20alpha,22beta-Dihydroxycholesterol. 22(R)-Hydroxycholesterol + Oxygen + 2 Reduced adrenal ferredoxin + 2 H+ <=> 20alpha,22beta-Dihydroxycholesterol + H2O + 2 Oxidized adrenal ferredoxin (R04855, EC 1.14.15.6). Catalysed by cholesterol monooxygenase (side-chain-cleaving): cyp11a.
5) 20alpha,22beta-Dihydroxycholesterol <=> Pregnenolone. 20alpha,22beta-Dihydroxycholesterol + Oxygen + 2 Reduced adrenal ferredoxin + 2 H+ <=> 4-Methylpentanal + Pregnenolone + 2 H2O + 2 Oxidized adrenal ferredoxin (R03933, EC 1.14.15.6). Catalysed by cholesterol monooxygenase (side-chain-cleaving): cyp11a.
6) Pregnenolone <=> Progesterone. Pregnenolone + NAD+ <=> Progesterone + NADH + H+ (R02216, EC 1.1.1.145, 5.3.3.1). Catalysed by 3beta-hydroxy-Delta5-steroid dehydrogenase / steroid Delta-isomerase: hsd3b1 (100304475).

## C19/C18-Steroid hormone biosynthesis, pregnenolone => androstenedione => estrone (module M00110, complete in this genome)
1) Pregnenolone <=> 17alpha-Hydroxypregnenolone. Pregnenolone + [Reduced NADPH---hemoprotein reductase] + Oxygen <=> 17alpha-Hydroxypregnenolone + [Oxidized NADPH---hemoprotein reductase] + H2O (R03783, EC 1.14.14.19). Catalysed by steroid 17alpha-monooxygenase / 17alpha-hydroxyprogesterone deacetylase: cyp17a1 (100313515), 108275468.
2) 17alpha-Hydroxypregnenolone <=> Dehydroepiandrosterone. 17alpha-Hydroxypregnenolone + [Reduced NADPH---hemoprotein reductase] + Oxygen <=> Dehydroepiandrosterone + Acetate + [Oxidized NADPH---hemoprotein reductase] + H2O (R08517, EC 1.14.14.32). Catalysed by steroid 17alpha-monooxygenase / 17alpha-hydroxyprogesterone deacetylase: cyp17a1, 108275468.
3) Dehydroepiandrosterone <=> Androstenedione. Dehydroepiandrosterone + NAD+ <=> Androstenedione + NADH + H+ (R01837, EC 1.1.1.145, 5.3.3.1). Catalysed by 3beta-hydroxy-Delta5-steroid dehydrogenase / steroid Delta-isomerase: hsd3b1.
4) Androstenedione <=> 19-Hydroxyandrost-4-ene-3,17-dione. Androstenedione + [Reduced NADPH---hemoprotein reductase] + Oxygen <=> 19-Hydroxyandrost-4-ene-3,17-dione + [Oxidized NADPH---hemoprotein reductase] + H2O (R01840, EC 1.14.14.14). Catalysed by aromatase: cyp19a1b (100304581), cyp19a1a (108264511).
5) 19-Hydroxyandrost-4-ene-3,17-dione <=> 19-Oxoandrost-4-ene-3,17-dione. 19-Hydroxyandrost-4-ene-3,17-dione + [Reduced NADPH---hemoprotein reductase] + Oxygen <=> 19-Oxoandrost-4-ene-3,17-dione + [Oxidized NADPH---hemoprotein reductase] + 2 H2O (R04759, EC 1.14.14.14). Catalysed by aromatase: cyp19a1b, cyp19a1a.
6) 19-Oxoandrost-4-ene-3,17-dione <=> Estrone. 19-Oxoandrost-4-ene-3,17-dione + Oxygen + [Reduced NADPH---hemoprotein reductase] <=> Estrone + Formate + [Oxidized NADPH---hemoprotein reductase] + H2O (R02351, EC 1.14.14.14). Catalysed by aromatase: cyp19a1b, cyp19a1a.

## Pyrimidine degradation, uracil => beta-alanine, thymine => 3-aminoisobutanoate (module M00046, complete in this genome)
1) Uracil <=> 5,6-Dihydrouracil. 5,6-Dihydrouracil + NADP+ <=> Uracil + NADPH + H+ (R00978, EC 1.3.1.2). Catalysed by dihydropyrimidine dehydrogenase (NADP+): dpyda.1 (108268608).
2) 5,6-Dihydrouracil <=> 3-Ureidopropionate. 5,6-Dihydrouracil + H2O <=> 3-Ureidopropionate (R02269, EC 3.5.2.2). Catalysed by dihydropyrimidinase: dpys (108256537).
3) 3-Ureidopropionate <=> beta-Alanine. 3-Ureidopropionate + H2O <=> beta-Alanine + CO2 + Ammonia (R00905, EC 3.5.1.6). Catalysed by beta-ureidopropionase: upb1 (100528125).
4) New starting compound: Thymine <=> (R)-5,6-Dihydrothymine. (R)-5,6-Dihydrothymine + NADP+ <=> Thymine + NADPH + H+ (R01415, EC 1.3.1.2). Catalysed by dihydropyrimidine dehydrogenase (NADP+): dpyda.1.
5) (R)-5,6-Dihydrothymine <=> (R)-3-Ureidoisobutyrate. (R)-5,6-Dihydrothymine + H2O <=> (R)-3-Ureidoisobutyrate (R03055, EC 3.5.2.2). Catalysed by dihydropyrimidinase: dpys.
6) (R)-3-Ureidoisobutyrate <=> (R)-3-Amino-2-methylpropanoate. (R)-3-Ureidoisobutyrate + H2O <=> (R)-3-Amino-2-methylpropanoate + CO2 + Ammonia (R04666, EC 3.5.1.6). Catalysed by beta-ureidopropionase: upb1.

## Tyrosine degradation, tyrosine => homogentisate (module M00044, complete in this genome)
1) L-Tyrosine <=> 3-(4-Hydroxyphenyl)pyruvate. L-Tyrosine + 2-Oxoglutarate <=> 3-(4-Hydroxyphenyl)pyruvate + L-Glutamate (R00734, EC 2.6.1.1, 2.6.1.5). Catalysed by tyrosine aminotransferase: tat; aspartate aminotransferase, cytoplasmic: got1 (100304844), got1l1 (108265709); aspartate aminotransferase, mitochondrial: got2a (100528312). Alternatively: L-Tyrosine + H2O + Oxygen <=> 3-(4-Hydroxyphenyl)pyruvate + Ammonia + Hydrogen peroxide (R00729, EC 1.4.3.2). Catalysed by L-amino-acid oxidase: il4i1 (108277784).
2) 3-(4-Hydroxyphenyl)pyruvate <=> Homogentisate. 3-(4-Hydroxyphenyl)pyruvate + Oxygen <=> Homogentisate + CO2 (R02521, EC 1.13.11.27). Catalysed by 4-hydroxyphenylpyruvate dioxygenase: hpda (108260398), 108264894.
3) Homogentisate <=> 4-Maleylacetoacetate. Homogentisate + Oxygen <=> 4-Maleylacetoacetate (R02519, EC 1.13.11.5). Catalysed by homogentisate 1,2-dioxygenase: hgd (100528609).
4) 4-Maleylacetoacetate <=> 4-Fumarylacetoacetate (R03181, EC 5.2.1.2). Catalysed by maleylacetoacetate isomerase: gstz1 (108269941).
5) 4-Fumarylacetoacetate <=> Acetoacetate + Fumarate. Acetoacetate + Fumarate <=> 4-Fumarylacetoacetate + H2O (R01364, EC 3.7.1.2). Catalysed by fumarylacetoacetase: fah (108271092).

## Tetrahydrobiopterin biosynthesis, GTP => BH4 (module M00842, complete in this genome)
1) GTP <=> Formamidopyrimidine nucleoside triphosphate. GTP + H2O <=> Formamidopyrimidine nucleoside triphosphate (R00428, EC 3.5.4.16). Catalysed by GTP cyclohydrolase IA: gch1 (108269774), gch2 (108274278).
2) Formamidopyrimidine nucleoside triphosphate <=> 2,5-Diaminopyrimidine nucleoside triphosphate. Formamidopyrimidine nucleoside triphosphate + H2O <=> 2,5-Diaminopyrimidine nucleoside triphosphate + Formate (R05046, EC 3.5.4.16). Catalysed by GTP cyclohydrolase IA: gch1, gch2.
3) 2,5-Diaminopyrimidine nucleoside triphosphate <=> 2,5-Diamino-6-(5'-triphosphoryl-3',4'-trihydroxy-2'-oxopentyl)-amino-4-oxopyrimidine (R05048, EC 3.5.4.16). Catalysed by GTP cyclohydrolase IA: gch1, gch2.
4) 2,5-Diamino-6-(5'-triphosphoryl-3',4'-trihydroxy-2'-oxopentyl)-amino-4-oxopyrimidine <=> 7,8-Dihydroneopterin 3'-triphosphate. 7,8-Dihydroneopterin 3'-triphosphate + H2O <=> 2,5-Diamino-6-(5'-triphosphoryl-3',4'-trihydroxy-2'-oxopentyl)-amino-4-oxopyrimidine (R04639, EC 3.5.4.16). Catalysed by GTP cyclohydrolase IA: gch1, gch2.
5) 7,8-Dihydroneopterin 3'-triphosphate <=> 6-Pyruvoyltetrahydropterin. 7,8-Dihydroneopterin 3'-triphosphate <=> 6-Pyruvoyltetrahydropterin + Triphosphate (R04286, EC 4.2.3.12). Catalysed by 6-pyruvoyltetrahydropterin/6-carboxytetrahydropterin synthase: pts (108273412).
6) 6-Pyruvoyltetrahydropterin <=> Tetrahydrobiopterin. Tetrahydrobiopterin + 2 NADP+ <=> 6-Pyruvoyltetrahydropterin + 2 NADPH + 2 H+ (R08208, EC 1.1.1.153). Catalysed by sepiapterin reductase: spra (100528817).

## Pyrimidine deoxyribonucleotide biosynthesis, UDP => dTTP (module M00938, complete in this genome)
1) UDP <=> dUDP. Reaction R02018 (rrm1, 100304963, rrm2b), as in step 7 of module M00053.
2) dUDP <=> dUTP. Reaction R02331 (nm23, nme7, nme3, nme6, nme4, 108257971), as in step 8 of module M00053.
3) dUTP <=> dUMP. dUTP + H2O <=> dUMP + Diphosphate (R02100, EC 3.6.1.23). Catalysed by dUTP diphosphatase: dut (108264288).
4) dUMP <=> dTMP. dUMP + 5,10-Methylenetetrahydrofolate <=> Dihydrofolate + dTMP (R02101, EC 2.1.1.45). Catalysed by thymidylate synthase: tyms (108268181).
5) dTMP <=> dTDP. ATP + dTMP <=> ADP + dTDP (R02094, EC 2.7.4.9). Catalysed by dTMP kinase: dtymk (108272028).
6) dTDP <=> dTTP. ATP + dTDP <=> ADP + dTTP (R02093, EC 2.7.4.6). Catalysed by nucleoside-diphosphate kinase: nm23, nme7, nme3, nme6, nme4; adenylate/nucleoside-diphosphate kinase: 108257971.

## CMP-Neu5Ac/Neu5Gc biosynthesis, animals, UDP-GlcNAc => CMP-Neu5Ac => CMP-Neu5Gc (module M00955, complete in this genome)
1) UDP-N-acetyl-alpha-D-glucosamine <=> N-Acetyl-D-mannosamine. UDP-N-acetyl-alpha-D-glucosamine + H2O <=> N-Acetyl-D-mannosamine + UDP (R00414, EC 3.2.1.183). Catalysed by bifunctional UDP-N-acetylglucosamine 2-epimerase / N-acetylmannosamine kinase: gne (108260684).
2) N-Acetyl-D-mannosamine <=> N-Acetyl-D-mannosamine 6-phosphate. ATP + N-Acetyl-D-mannosamine <=> ADP + N-Acetyl-D-mannosamine 6-phosphate (R02705, EC 2.7.1.60). Catalysed by bifunctional UDP-N-acetylglucosamine 2-epimerase / N-acetylmannosamine kinase: gne.
3) N-Acetyl-D-mannosamine 6-phosphate <=> N-Acetylneuraminate 9-phosphate. N-Acetylneuraminate 9-phosphate + Orthophosphate <=> N-Acetyl-D-mannosamine 6-phosphate + Phosphoenolpyruvate + H2O (R04435, EC 2.5.1.56, 2.5.1.57). Catalysed by sialic acid synthase: nansa (100528493), 108260162.
4) N-Acetylneuraminate 9-phosphate <=> N-Acetylneuraminate. N-Acetylneuraminate 9-phosphate + H2O <=> N-Acetylneuraminate + Orthophosphate (R01805, EC 3.1.3.29). Catalysed by N-acylneuraminate-9-phosphatase: nanp (108263708).
5) N-Acetylneuraminate <=> CMP-N-acetylneuraminate. CTP + N-Acetylneuraminate <=> Diphosphate + CMP-N-acetylneuraminate (R01117, EC 2.7.7.43). Catalysed by N-acylneuraminate/3-deoxy-D-glycero-D-galacto-nononate cytidylyltransferase: 108260153, cmasa (108279965).
6) CMP-N-acetylneuraminate <=> CMP-N-glycoloylneuraminate. CMP-N-acetylneuraminate + 2 Ferrocytochrome b5 + Oxygen + 2 H+ <=> CMP-N-glycoloylneuraminate + 2 Ferricytochrome b5 + H2O (R01115, EC 1.14.18.2). Catalysed by CMP-N-acetylneuraminate monooxygenase: cmah (108279485).

## C19-Steroid hormone biosynthesis, pregnenolone => testosterone => dihydrotestosterone (module M00976, complete in this genome)
1) Pregnenolone <=> 17alpha-Hydroxypregnenolone. Reaction R03783 (cyp17a1, 108275468), as in step 1 of module M00110.
2) 17alpha-Hydroxypregnenolone <=> Dehydroepiandrosterone. Reaction R08517 (cyp17a1, 108275468), as in step 2 of module M00110.
3) Dehydroepiandrosterone <=> Androstenedione. Reaction R01837 (hsd3b1), as in step 3 of module M00110.
